Model Exported from COBRA Toolbox (emilpaulitz/PCM): MetaCyc:trans-zeatin biosynthesis
Organism: an organism or community that the file does not name
3 reactions and 1 gene.

- Adenosine 5-monophosphate + 2 H+, proton + Dimethylallyl_diphosphate -> Diphosphate, Pyrophosphate + N6-Prenyladenosine 5'-phosphate in the chloroplast. 2-isopentenyl-diphosphate:AMP delta2-isopentenyltransferase (EC 2.5.1.27), no gene assigned.
- Adenosine 5-diphosphate + 3 H+, proton + Dimethylallyl_diphosphate -> Diphosphate, Pyrophosphate + N6-Prenyladenosine 5'-diphosphate in the chloroplast. dimethylallyl-diphosphate:ADP dimethylallyltransferase (EC 2.5.1.112), encoded by ATShahdara_1G33100.
- Adenosine 5-triphosphate + 4 H+, proton + Dimethylallyl_diphosphate -> Diphosphate, Pyrophosphate + N6-Prenyladenosine 5'-triphosphate in the chloroplast. dimethylallyl-diphosphate:ATP dimethylallyltransferase (EC 2.5.1.112), encoded by ATShahdara_1G33100.